One subsystem of EMBL GEMs Senegalimassilia anaerobia JC110 type strain JC110, a genome-scale metabolic model of Senegalimassilia anaerobia JC110 type strain JC110: 6 reactions and 8 genes.
The model file names no subsystems; reactions are grouped by the subsystem or pathway that their identifiers have in BiGG, VMH, KEGG or MetaCyc, so a group may be only a fragment of its pathway.

1. Alanine racemase, EC 5.1.1.1
   L-Alanine ⇌ D-Alanine  (cytosol)
   Genes: alr [WP_081469034_1]

2. L-alanine transaminase, EC 2.6.1.2
   2-Oxoglutarate + L-Alanine ⇌ L-Glutamate + Pyruvate  (cytosol)
   Genes: SFHG_RS07870 [WP_081469019_1]

3. Aspartate transaminase, EC 2.6.1.1
   2-Oxoglutarate + L-Aspartate ⇌ L-Glutamate + Oxaloacetate  (cytosol)
   Genes: SFHG_RS07470 [WP_042435809_1] or pdxR [WP_052297866_1] or SFHG_RS07870 [WP_081469019_1]

4. L-asparaginase, EC 3.5.1.38
   L-Asparagine + H2O → L-Aspartate + Ammonium  (cytosol)
   Genes: SFHG_RS09180 [WP_042436573_1]

5. Asparagine synthase (glutamine-hydrolysing), EC 6.3.5.4
   L-Aspartate + ATP + L-Glutamine + H2O → AMP + L-Asparagine + L-Glutamate + H+ + Diphosphate  (cytosol)
   Genes: asnB [WP_042435039_1]

6. L-aspartate oxidase, EC 1.4.3.2
   L-Aspartate + H2O + O2 → Hydrogen peroxide + Ammonium + Oxaloacetate  (cytosol)
   Genes: SFHG_RS04950 [WP_042434466_1] or WP_081469039.1

Subsystem: Alanine and Aspartate Metabolism